SRR9220471.asm1 (Gibbons-Lab/2021_microbiome_course_data): Iron uptake and metabolism
Organism: an organism or community that the file does not name
6 reactions and 2 genes.
The model file names no subsystems; reactions are grouped by the subsystem or pathway that their identifiers have in BiGG, VMH, KEGG or MetaCyc, so a group may be only a fragment of its pathway.

reaction | equation | compartment | EC | gene rule | PMID
Iron transport from ferric dicitrate via ABC system  periplasm | ATP [cytosol] + Fe(III)dicitrate [periplasm] + H2O [cytosol] → ADP [cytosol] + Fe(III)dicitrate [cytosol] + H+ [cytosol] + Phosphate [cytosol] | several | - | k141_19_461 | -
Ferric dicitrate chelation | 2 Citrate + Iron (Fe3+) ⇌ Fe(III)dicitrate | cytosol | - | none (spontaneous) | -
Ferrypioverdine  Pputida specific  Ton dependent transport | Ferrypyoverdine P putida KT2440 specific [extracellular space] + H+ [periplasm] → Ferrypyoverdine P putida KT2440 specific [periplasm] + H+ [cytosol] | several | - | - | -
Ferrypyoverdine  dissociation reduction  Pputida specific | 2 Ferrypyoverdine P putida KT2440 specific + Reduced pyrroloquinoline-quinone ⇌ 2 Fe2+ + 2 H+ + Pyrroloquinoline-quinone + 2 Pyoverdine P putida specific | periplasm | - | - | -
Pyoverdine export system | ATP [cytosol] + H2O [cytosol] + Pyoverdine P putida specific [periplasm] → ADP [cytosol] + H+ [cytosol] + Phosphate [cytosol] + Pyoverdine P putida specific [extracellular space] | several | - | k141_21_551 | -
Ferripyoverdine complex formation  P putida KT2440 specific | Iron (Fe3+) + Pyoverdine P putida specific ⇌ Ferrypyoverdine P putida KT2440 specific | extracellular space | - | none (spontaneous) | -